Pathway: RNA polymerase - Staphylococcus epidermidis ATCC 12228
KEGG pathway sep03020
Organism: Staphylococcus epidermidis ATCC 12228 (Prokaryotes > Bacteria > Bacilli > Staphylococcus)
Derived from the reference map by orthology, which does not show that the pathway is active here.
Class: Genetic Information Processing > Transcription

Genes:
* SE_0306: RNA polymerase beta chain [K03043; EC 2.7.7.6]
* SE_0307: RNA polymerase beta-prime chain [K03046; EC 2.7.7.6]
* SE_1797: DNA-directed RNA polymerase alpha chain [K03040; EC 2.7.7.6]
* SE_0886: DNA-directed RNA polymerase subunit omega [K03060; EC 2.7.7.6]
* SE_1726: DNA-directed RNA polymerase subunit delta [K03048]
